One subsystem of 105219.63 (emmamglass/ProbioticsAndWomensHealth), a genome-scale metabolic model of Ralstonia mannitolilytica: 9 reactions and 26 genes.
The model file names no subsystems; reactions are grouped by the subsystem or pathway that their identifiers have in BiGG, VMH, KEGG or MetaCyc, so a group may be only a fragment of its pathway.
The model names genes by KEGG entries, such as rmn:TK49_05925. These are probably homologs, not this organism's own genes.

- L-Aspartate + H+ => beta-Alanine + CO2 in the cytosol. L-Aspartate 1-Carboxy-Lyase (Beta-Alanine-Forming) (EC 4.1.1.11, 4.1.1.15), encoded by rmn:TK49_05925.
- 3-Aminopropanal + H2O + NAD <=> NADH + 2 H+ + beta-Alanine in the cytosol. 3-aminopropanal:NAD+ oxidoreductase (EC 1.2.1.-, 1.2.1.19, 1.2.1.3), encoded by rmn:TK49_03875 or rmn:TK49_11795 or bxe:Bxe_A0172 or rmn:TK49_15035 or rmn:TK49_12880.
- L-Alanine + 3-Oxopropanoate <=> Pyruvate + beta-Alanine in the cytosol. Beta-Alanine--Pyruvate Aminotransferase (EC 2.6.1.18), encoded by rmn:TK49_22020.
- ATP + beta-Alanine + Pantoate => PPi + AMP + 2 H+ + PAN in the cytosol. Pantoate:Beta-Alanine Ligase (Amp-Forming) (EC 6.3.2.1), encoded by rmn:TK49_15235.
- 2-Oxoglutarate + beta-Alanine <=> L-Glutamate + 3-Oxopropanoate in the cytosol. 3-Aminopropanoate:2-oxoglutarate aminotransferase (EC 2.6.1.19, 2.6.1.55), encoded by rmn:TK49_03405.
- 3-Oxopropanoate + NAD + CoA <=> NADH + CO2 + Acetyl-CoA in the cytosol. 3-Oxopropanoate:NAD+ oxidoreductase (decarboxylating, (EC 1.2.1.18, 1.2.1.27), encoded by rmn:TK49_20310 or rmn:TK49_22025.
- NADP + CoA + 3-Oxopropanoate <=> NADPH + CO2 + Acetyl-CoA in the cytosol. 3-Oxopropanoate:NADP+ oxidoreductase (decarboxylating, (EC 1.2.1.18), encoded by rmn:TK49_20310 or rmn:TK49_22025.
- 3-Hydroxypropanoyl-CoA <=> H2O + Acrylyl-CoA in the cytosol. 3-Hydroxypropionyl-CoA hydro-lyase (EC 4.2.1.116, 4.2.1.17), encoded by rmn:TK49_04565 or rmn:TK49_17295 or rmn:TK49_00005 or hahe:ENC22_22280 or asoc:CB4_02579 or agr:AGROH133_11679 or dex:HWD60_13890.
- Acrylyl-CoA + FADH2 => Propionyl-CoA + FAD in the cytosol. Propanoyl-Coa:(Acceptor) 2,3-Oxidoreductase (EC 1.3.99.3), encoded by rmn:TK49_19420 or fre:Franean1_4497 or cai:Caci_6995 or rmn:TK49_10295 or bme:BMEII0495 or rpa:RPA1236 or fil:BN1229_v1_0112 or bcew:DM40_2800.

Genes: rmn:TK49_19420, fre:Franean1_4497, cai:Caci_6995, rmn:TK49_10295, bme:BMEII0495, rpa:RPA1236, fil:BN1229_v1_0112, bcew:DM40_2800, rmn:TK49_05925, rmn:TK49_20310, rmn:TK49_22025, rmn:TK49_04565, rmn:TK49_17295, rmn:TK49_00005, hahe:ENC22_22280, asoc:CB4_02579, agr:AGROH133_11679, dex:HWD60_13890, rmn:TK49_03875, rmn:TK49_11795, bxe:Bxe_A0172, rmn:TK49_15035, rmn:TK49_12880, rmn:TK49_22020, rmn:TK49_15235, rmn:TK49_03405

Subsystem: beta-Alanine metabolism